A KEGG organism pathway
Organism: Paucimonas lemoignei (Prokaryotes > Bacteria > Betaproteobacteria > Paucimonas)
Derived from the reference map by orthology, which does not show that the pathway is active here.

Reaction sequence 1:
1) beta-D-Glucose 6-phosphate => D-Glucono-1,5-lactone 6-phosphate. beta-D-Glucose 6-phosphate + NADP+ <=> D-Glucono-1,5-lactone 6-phosphate + NADPH + H+ (R02736, EC 1.1.1.363, 1.1.1.49). Catalysed by glucose-6-phosphate 1-dehydrogenase: zwf_1 (NCTC10937_01173), zwf_2 (NCTC10937_02556). Alternatively: beta-D-Glucose 6-phosphate + NAD+ <=> D-Glucono-1,5-lactone 6-phosphate + NADH + H+ (R10907, EC 1.1.1.363). Catalysed by glucose-6-phosphate 1-dehydrogenase: zwf_1, zwf_2.
2) D-Glucono-1,5-lactone 6-phosphate => 6-Phospho-D-gluconate. D-Glucono-1,5-lactone 6-phosphate + H2O <=> 6-Phospho-D-gluconate (R02035, EC 3.1.1.31). Catalysed by 6-phosphogluconolactonase: pgl_1 (NCTC10937_01174); 6-phosphogluconolactonase: pggL (NCTC10937_01784), pgl_2 (NCTC10937_02790), NCTC10937_03059.
3) 6-Phospho-D-gluconate => D-Ribulose 5-phosphate. 6-Phospho-D-gluconate + NADP+ <=> D-Ribulose 5-phosphate + CO2 + NADPH + H+ (R01528, EC 1.1.1.44). Catalysed by 6-phosphogluconate dehydrogenase: yqjI_2 (NCTC10937_02555). Alternatively: 6-Phospho-D-gluconate + NAD+ <=> D-Ribulose 5-phosphate + CO2 + NADH + H+ (R10221, EC 1.1.1.343). Catalysed by 6-phosphogluconate dehydrogenase: yqjI_2.
4) D-Ribulose 5-phosphate <=> D-Xylulose 5-phosphate (R01529, EC 5.1.3.1). Catalysed by ribulose-phosphate 3-epimerase: rpe (NCTC10937_04924).
5) From the product of step 3: D-Ribulose 5-phosphate <=> D-Ribose 5-phosphate. D-Ribose 5-phosphate <=> D-Ribulose 5-phosphate (R01056, EC 5.3.1.6). Catalysed by ribose 5-phosphate isomerase A: rpiA (NCTC10937_00481).
6) D-Ribose 5-phosphate + D-Xylulose 5-phosphate <=> Sedoheptulose 7-phosphate + D-Glyceraldehyde 3-phosphate. Sedoheptulose 7-phosphate + D-Glyceraldehyde 3-phosphate <=> D-Ribose 5-phosphate + D-Xylulose 5-phosphate (R01641, EC 2.2.1.1). Catalysed by transketolase: tktA (NCTC10937_00403), tktB (NCTC10937_03219), dxs_1 (NCTC10937_03220), tkt_1 (NCTC10937_05211).
7) Sedoheptulose 7-phosphate + D-Glyceraldehyde 3-phosphate <=> D-Erythrose 4-phosphate + D-Fructose 6-phosphate (R08575, EC 2.2.1.2). Catalysed by transaldolase: tal (NCTC10937_01976).
8) D-Erythrose 4-phosphate + D-Xylulose 5-phosphate <=> D-Fructose 6-phosphate + D-Glyceraldehyde 3-phosphate. D-Fructose 6-phosphate + D-Glyceraldehyde 3-phosphate <=> D-Erythrose 4-phosphate + D-Xylulose 5-phosphate (R01067, EC 2.2.1.1). Catalysed by transketolase: tktA, tktB, dxs_1, tkt_1.
9) D-Fructose 6-phosphate <=> alpha-D-Glucose 6-phosphate. alpha-D-Glucose 6-phosphate <=> D-Fructose 6-phosphate (R13199, EC 5.3.1.9). Catalysed by glucose-6-phosphate isomerase: pgi (NCTC10937_04501).
10) alpha-D-Glucose 6-phosphate <=> beta-D-Glucose 6-phosphate (R02739, EC 5.3.1.9). Catalysed by glucose-6-phosphate isomerase: pgi.

Reaction sequence 2:
1) Acetyl-CoA + Oxaloacetate <=> Citrate. Citrate + CoA <=> Acetyl-CoA + H2O + Oxaloacetate (R00351, EC 2.3.3.1, 2.3.3.5). Catalysed by citrate synthase: gltA (NCTC10937_03296); 2-methylcitrate synthase: prpC (NCTC10937_02039).
2) Citrate => Isocitrate. Citrate <=> cis-Aconitate + H2O (R01325, EC 4.2.1.3). Catalysed by aconitate hydratase 2 / 2-methylisocitrate dehydratase: acnB (NCTC10937_03643); aconitate hydratase A / 2-methylisocitrate dehydratase: acn (NCTC10937_03060), acnA (NCTC10937_03699). Then: Isocitrate <=> cis-Aconitate + H2O (R01900, EC 4.2.1.3). Catalysed by aconitate hydratase 2 / 2-methylisocitrate dehydratase: acnB; aconitate hydratase A / 2-methylisocitrate dehydratase: acn, acnA. Alternatively: Citrate <=> Isocitrate (R01324, EC 4.2.1.3). Catalysed by aconitate hydratase 2 / 2-methylisocitrate dehydratase: acnB; aconitate hydratase A / 2-methylisocitrate dehydratase: acn, acnA.
3) Isocitrate => 2-Oxoglutarate. Isocitrate + NADP+ <=> Oxalosuccinate + NADPH + H+ (R01899, EC 1.1.1.42). Catalysed by isocitrate dehydrogenase: icd (NCTC10937_03524). Then: Oxalosuccinate <=> 2-Oxoglutarate + CO2 (R00268, EC 1.1.1.42). Catalysed by isocitrate dehydrogenase: icd. Alternatively: Isocitrate + NADP+ <=> 2-Oxoglutarate + CO2 + NADPH + H+ (R00267, EC 1.1.1.42). Catalysed by isocitrate dehydrogenase: icd.
4) 2-Oxoglutarate + Enzyme N6-(lipoyl)lysine => [Dihydrolipoyllysine-residue succinyltransferase] S-succinyldihydrolipoyllysine. 2-Oxoglutarate + Thiamin diphosphate <=> 3-Carboxy-1-hydroxypropyl-ThPP + CO2 (R00621, EC 1.2.4.2). Catalysed by 2-oxoglutarate dehydrogenase E1 component: sucA (NCTC10937_03290). Then: 3-Carboxy-1-hydroxypropyl-ThPP + Enzyme N6-(lipoyl)lysine <=> [Dihydrolipoyllysine-residue succinyltransferase] S-succinyldihydrolipoyllysine + Thiamin diphosphate (R03316, EC 1.2.4.2). Catalysed by 2-oxoglutarate dehydrogenase E1 component: sucA. Alternatively: 2-Oxoglutarate + Enzyme N6-(lipoyl)lysine <=> [Dihydrolipoyllysine-residue succinyltransferase] S-succinyldihydrolipoyllysine + CO2 (R01700, EC 1.2.4.2). Catalysed by 2-oxoglutarate dehydrogenase E1 component: sucA.
5) [Dihydrolipoyllysine-residue succinyltransferase] S-succinyldihydrolipoyllysine => Succinyl-CoA + Enzyme N6-(dihydrolipoyl)lysine. Succinyl-CoA + Enzyme N6-(dihydrolipoyl)lysine <=> CoA + [Dihydrolipoyllysine-residue succinyltransferase] S-succinyldihydrolipoyllysine (R02570, EC 2.3.1.61). Catalysed by 2-oxoglutarate dehydrogenase E2 component (dihydrolipoamide succinyltransferase): sucB (NCTC10937_03289).
6) Enzyme N6-(dihydrolipoyl)lysine => Enzyme N6-(lipoyl)lysine. Enzyme N6-(dihydrolipoyl)lysine + NAD+ <=> Enzyme N6-(lipoyl)lysine + NADH + H+ (R07618, EC 1.8.1.4). Catalysed by dihydrolipoyl dehydrogenase: lpdG (NCTC10937_03288), lpd3 (NCTC10937_05253).
7) Succinyl-CoA <=> Succinate. ATP + Succinate + CoA <=> ADP + Orthophosphate + Succinyl-CoA (R00405, EC 6.2.1.5). Catalysed by succinyl-CoA synthetase alpha subunit: sucD (NCTC10937_03285); succinyl-CoA synthetase beta subunit: sucC (NCTC10937_03286). Alternatively: Succinyl-CoA + Acetate <=> Acetyl-CoA + Succinate (R10343, EC 2.8.3.18). Catalysed by succinyl-CoA:acetate CoA-transferase: scpC (NCTC10937_05170).
8) Succinate <=> Fumarate. Quinone + Succinate <=> Hydroquinone + Fumarate (R02164, EC 1.3.5.1). Catalysed by succinate dehydrogenase flavoprotein subunit: sdhA (NCTC10937_03293); succinate dehydrogenase iron-sulfur subunit: sdhB (NCTC10937_03292); succinate dehydrogenase cytochrome b subunit: sdhC (NCTC10937_03295); succinate dehydrogenase membrane anchor subunit: sdhD (NCTC10937_03294).
9) Fumarate <=> (S)-Malate. (S)-Malate <=> Fumarate + H2O (R01082, EC 4.2.1.2). Catalysed by fumarate hydratase, class I: fumA (NCTC10937_01234); fumarate hydratase, class II: fumC (NCTC10937_01014), fumC-1 (NCTC10937_04002).
10) (S)-Malate => Oxaloacetate. (S)-Malate + Quinone <=> Oxaloacetate + Hydroquinone (R00361, EC 1.1.5.4). Catalysed by malate dehydrogenase (quinone): mqo1 (NCTC10937_02390), mqo (NCTC10937_04371).

Reaction sequence 3:
1) Glycerone phosphate <=> D-Glyceraldehyde 3-phosphate. D-Glyceraldehyde 3-phosphate <=> Glycerone phosphate (R01015, EC 5.3.1.1). Catalysed by triosephosphate isomerase (TIM): tpiA (NCTC10937_04518).
2) D-Glyceraldehyde 3-phosphate <=> 3-Phospho-D-glyceroyl phosphate. D-Glyceraldehyde 3-phosphate + Orthophosphate + NAD+ <=> 3-Phospho-D-glyceroyl phosphate + NADH + H+ (R01061, EC 1.2.1.12). Catalysed by glyceraldehyde 3-phosphate dehydrogenase (phosphorylating): gapA (NCTC10937_01159), gap (NCTC10937_01958).
3) 3-Phospho-D-glyceroyl phosphate <=> 3-Phospho-D-glycerate. ATP + 3-Phospho-D-glycerate <=> ADP + 3-Phospho-D-glyceroyl phosphate (R01512, EC 2.7.2.3). Catalysed by phosphoglycerate kinase: pgk (NCTC10937_00405).
4) 3-Phospho-D-glycerate <=> 2-Phospho-D-glycerate. 2-Phospho-D-glycerate <=> 3-Phospho-D-glycerate (R01518, EC 5.4.2.12). Catalysed by 2,3-bisphosphoglycerate-independent phosphoglycerate mutase: gpmI (NCTC10937_00447).
5) 2-Phospho-D-glycerate <=> Phosphoenolpyruvate. 2-Phospho-D-glycerate <=> Phosphoenolpyruvate + H2O (R00658, EC 4.2.1.11). Catalysed by enolase 1/2/3: eno (NCTC10937_00154), eno-1 (NCTC10937_01487).
6) Phosphoenolpyruvate => Pyruvate. ATP + Pyruvate <=> ADP + Phosphoenolpyruvate (R00200, EC 2.7.1.40). Catalysed by pyruvate kinase: pykA (NCTC10937_01237), pyk (NCTC10937_02399).

Reaction sequence 4:
1) Oxaloacetate + Propanoyl-CoA <=> 2-Methylcitrate. 2-Methylcitrate + CoA <=> Propanoyl-CoA + Oxaloacetate + H2O (R00931, EC 2.3.3.5). Catalysed by 2-methylcitrate synthase: prpC.
2) 2-Methylcitrate => 2-Methyl-trans-aconitate. 2-Methylcitrate <=> 2-Methyl-trans-aconitate + H2O (R11263, EC 4.2.1.117). Catalysed by 2-methylcitrate dehydratase (2-methyl-trans-aconitate forming): acnD_1 (NCTC10937_02040).
3) 2-Methyl-trans-aconitate <=> (Z)-But-2-ene-1,2,3-tricarboxylate (R11264, EC 5.3.3.-). Catalysed by 2-methylaconitate isomerase: prpF (NCTC10937_02041).
4) (Z)-But-2-ene-1,2,3-tricarboxylate <=> (2S,3R)-3-Hydroxybutane-1,2,3-tricarboxylate. (2S,3R)-3-Hydroxybutane-1,2,3-tricarboxylate <=> (Z)-But-2-ene-1,2,3-tricarboxylate + H2O (R04425, EC 4.2.1.99). Catalysed by aconitate hydratase 2 / 2-methylisocitrate dehydratase: acnB; aconitate hydratase A / 2-methylisocitrate dehydratase: acn, acnA.
5) (2S,3R)-3-Hydroxybutane-1,2,3-tricarboxylate <=> Succinate. (2S,3R)-3-Hydroxybutane-1,2,3-tricarboxylate <=> Pyruvate + Succinate (R00409, EC 4.1.3.30). Catalysed by isocitrate/methylisocitrate lyase: aceA (NCTC10937_03532); methylisocitrate lyase: prpB (NCTC10937_02038).
6) Succinate <=> Fumarate. Reaction R02164 (sdhA, sdhB, sdhC, sdhD), as in step 8 of reaction sequence 2.
7) Fumarate <=> (S)-Malate. Reaction R01082 (fumA, fumC, fumC-1), as in step 9 of reaction sequence 2.
8) (S)-Malate => Oxaloacetate. Reaction R00361 (mqo1, mqo), as in step 10 of reaction sequence 2.

Reaction sequence 5:
1) beta-D-Glucose 6-phosphate => D-Glucono-1,5-lactone 6-phosphate. Reaction R02736 (zwf_1, zwf_2), as in step 1 of reaction sequence 1.
2) D-Glucono-1,5-lactone 6-phosphate => 6-Phospho-D-gluconate. Reaction R02035 (pgl_1, pggL, pgl_2, NCTC10937_03059), as in step 2 of reaction sequence 1.
3) 6-Phospho-D-gluconate => 2-Dehydro-3-deoxy-6-phospho-D-gluconate. 6-Phospho-D-gluconate <=> 2-Dehydro-3-deoxy-6-phospho-D-gluconate + H2O (R02036, EC 4.2.1.12). Catalysed by phosphogluconate dehydratase: ilvD_1 (NCTC10937_01160).
4) 2-Dehydro-3-deoxy-6-phospho-D-gluconate <=> D-Glyceraldehyde 3-phosphate + Pyruvate (R05605, EC 4.1.2.14). Catalysed by 2-dehydro-3-deoxyphosphogluconate aldolase / (4S)-4-hydroxy-2-oxoglutarate aldolase: eda (NCTC10937_01175).

Reaction sequence 6:
1) Glycine + Lipoylprotein <=> [Protein]-S8-aminomethyldihydrolipoyllysine + CO2 (R03425, EC 1.4.4.2). Catalysed by glycine cleavage system P protein (glycine dehydrogenase): gcvP (NCTC10937_04243).
2) [Protein]-S8-aminomethyldihydrolipoyllysine + Tetrahydrofolate <=> Dihydrolipoylprotein + 5,10-Methylenetetrahydrofolate + Ammonia (R04125, EC 2.1.2.10). Catalysed by glycine cleavage system T protein (aminomethyltransferase): gcvT2 (NCTC10937_04244), gcvT_2 (NCTC10937_05106).
3) Dihydrolipoylprotein => Lipoylprotein. Dihydrolipoylprotein + NAD+ <=> Lipoylprotein + NADH + H+ (R03815, EC 1.8.1.4). Catalysed by dihydrolipoyl dehydrogenase: lpdG, lpd3.
4) From the substrate of step 2: Glycine + Tetrahydrofolate => Ammonia + 5,10-Methylenetetrahydrofolate. Glycine + Tetrahydrofolate + NAD+ <=> 5,10-Methylenetetrahydrofolate + Ammonia + CO2 + NADH + H+ (R01221, EC 1.4.1.27). Catalysed by glycine cleavage system P protein (glycine dehydrogenase): gcvP; dihydrolipoyl dehydrogenase: lpdG, lpd3; glycine cleavage system T protein (aminomethyltransferase): gcvT2, gcvT_2; glycine cleavage system H protein: gcvH_1 (NCTC10937_04242), gcvH_2 (NCTC10937_05107).

Reaction sequence 7:
1) 3-Phospho-D-glycerate => 3-Phosphonooxypyruvate. 3-Phospho-D-glycerate + NAD+ <=> 3-Phosphonooxypyruvate + NADH + H+ (R01513, EC 1.1.1.95). Catalysed by D-3-phosphoglycerate dehydrogenase / 2-oxoglutarate reductase: serA_1 (NCTC10937_00476), serA_2 (NCTC10937_03178).
2) 3-Phosphonooxypyruvate => O-Phospho-L-serine. O-Phospho-L-serine + 2-Oxoglutarate <=> 3-Phosphonooxypyruvate + L-Glutamate (R04173, EC 2.6.1.52). Catalysed by phosphoserine aminotransferase: serC (NCTC10937_03986).
3) O-Phospho-L-serine => L-Serine. O-Phospho-L-serine + H2O <=> L-Serine + Orthophosphate (R00582, EC 3.1.3.3). Catalysed by phosphoserine phosphatase: serB_2 (NCTC10937_00738).

Reaction sequence 8:
1) L-Serine => O-Acetyl-L-serine. L-Serine + Acetyl-CoA <=> O-Acetyl-L-serine + CoA (R00586, EC 2.3.1.30). Catalysed by serine O-acetyltransferase: cysE_1 (NCTC10937_01350), cysE_2 (NCTC10937_05000).
2) O-Acetyl-L-serine + Hydrogen sulfide => L-Cysteine. O-Acetyl-L-serine + Hydrogen sulfide <=> L-Cysteine + Acetate (R00897, EC 2.5.1.47). Catalysed by cysteine synthase: cysK (NCTC10937_01591).

Reaction sequence 9 (genes listed for only part of it):
1) CO2 + D-Ribulose 1,5-bisphosphate => 3-Phospho-D-glycerate. Reaction R00024. No gene is listed for this step.
2) 3-Phospho-D-glycerate <=> 3-Phospho-D-glyceroyl phosphate. Reaction R01512 (pgk), as in step 3 of reaction sequence 3.
3) 3-Phospho-D-glyceroyl phosphate <=> D-Glyceraldehyde 3-phosphate. Reaction R01061 (gapA, gap), as in step 2 of reaction sequence 3.
4) D-Glyceraldehyde 3-phosphate <=> Glycerone phosphate. Reaction R01015 (tpiA), as in step 1 of reaction sequence 3.
5) D-Glyceraldehyde 3-phosphate + Glycerone phosphate <=> D-Fructose 1,6-bisphosphate. D-Fructose 1,6-bisphosphate <=> Glycerone phosphate + D-Glyceraldehyde 3-phosphate (R01068, EC 4.1.2.13). Catalysed by fructose-bisphosphate aldolase, class II: fda (NCTC10937_00409).
6) D-Fructose 1,6-bisphosphate => D-Fructose 6-phosphate. D-Fructose 1,6-bisphosphate + H2O <=> D-Fructose 6-phosphate + Orthophosphate (R00762, EC 3.1.3.11). Catalysed by fructose-1,6-bisphosphatase I: fbp_1 (NCTC10937_00512).
7) D-Fructose 6-phosphate + D-Glyceraldehyde 3-phosphate <=> D-Erythrose 4-phosphate + D-Xylulose 5-phosphate. Reaction R01067 (tktA, tktB, dxs_1, tkt_1), as in step 8 of reaction sequence 1.
8) D-Erythrose 4-phosphate + Glycerone phosphate => Sedoheptulose 1,7-bisphosphate. Sedoheptulose 1,7-bisphosphate <=> Glycerone phosphate + D-Erythrose 4-phosphate (R01829, EC 4.1.2.13). Catalysed by fructose-bisphosphate aldolase, class II: fda.
9) From the product of step 7: D-Erythrose 4-phosphate + D-Fructose 6-phosphate <=> Sedoheptulose 7-phosphate + D-Glyceraldehyde 3-phosphate. Reaction R08575 (tal), as in step 7 of reaction sequence 1.
10) From the product of step 8: Sedoheptulose 1,7-bisphosphate => Sedoheptulose 7-phosphate. Reaction R01845. No gene is listed for this step.
11) Sedoheptulose 7-phosphate + D-Glyceraldehyde 3-phosphate <=> D-Ribose 5-phosphate + D-Xylulose 5-phosphate. Reaction R01641 (tktA, tktB, dxs_1, tkt_1), as in step 6 of reaction sequence 1.
12) D-Ribose 5-phosphate <=> D-Ribulose 5-phosphate. Reaction R01056 (rpiA), as in step 5 of reaction sequence 1.
13) From the product of step 11: D-Xylulose 5-phosphate <=> D-Ribulose 5-phosphate. Reaction R01529 (rpe), as in step 4 of reaction sequence 1.
14) D-Ribulose 5-phosphate => D-Ribulose 1,5-bisphosphate. Reaction R01523. No gene is listed for this step.

Reaction sequence 10 (genes listed for only part of it):
1) Acetyl-CoA + Oxaloacetate <=> Citrate. Reaction R00351 (gltA, prpC), as in step 1 of reaction sequence 2.
2) Citrate => cis-Aconitate. Reaction R01325 (acnB, acn, acnA), as in step 2 of reaction sequence 2.
3) cis-Aconitate => Isocitrate. Reaction R01900 (acnB, acn, acnA), as in step 2 of reaction sequence 2.
4) Isocitrate => Glyoxylate. Isocitrate <=> Succinate + Glyoxylate (R00479, EC 4.1.3.1). Catalysed by isocitrate/methylisocitrate lyase: aceA.
5) Acetyl-CoA + Glyoxylate <=> (S)-Malate. (S)-Malate + CoA <=> Acetyl-CoA + H2O + Glyoxylate (R00472, EC 2.3.3.9). Catalysed by malate synthase: glcB (NCTC10937_00546).
6) (S)-Malate <=> Oxaloacetate. Reaction R00342. No gene is listed for this step.

Reaction sequence 11 (genes listed for only part of it):
1) Phosphoenolpyruvate => Oxaloacetate. Orthophosphate + Oxaloacetate <=> H2O + Phosphoenolpyruvate + CO2 (R00345, EC 4.1.1.31). Catalysed by phosphoenolpyruvate carboxylase: ppc (NCTC10937_01440).
2) Oxaloacetate <=> L-Aspartate. Reaction R00355. No gene is listed for this step.
3) L-Aspartate <=> Oxaloacetate. Reaction R00355. No gene is listed for this step.
4) Oxaloacetate => Phosphoenolpyruvate. ATP + Oxaloacetate <=> ADP + Phosphoenolpyruvate + CO2 (R00341, EC 4.1.1.49). Catalysed by phosphoenolpyruvate carboxykinase (ATP): pckA_1 (NCTC10937_00235).

Further reactions:
* Acetyl-CoA => Malonyl-CoA. ATP + Acetyl-CoA + HCO3- <=> ADP + Orthophosphate + Malonyl-CoA (R00742, EC 6.4.1.2). Catalysed by acetyl-CoA carboxylase, biotin carboxylase subunit: accC_2 (NCTC10937_00845), accC_3 (NCTC10937_03245); acetyl-CoA carboxylase carboxyl transferase subunit alpha: accA (NCTC10937_01483); acetyl-CoA carboxylase carboxyl transferase subunit beta: accD_1 (NCTC10937_01726); acetyl-CoA carboxylase biotin carboxyl carrier protein: accB_1 (NCTC10937_00846), accB_2 (NCTC10937_03244); acetyl-CoA/propionyl-CoA/long-chain acyl-CoA carboxylase, biotin carboxylase, biotin carboxyl carrier protein: accC_1 (NCTC10937_00265).
* 3-Hydroxypropionyl-CoA => Propenoyl-CoA. 3-Hydroxypropionyl-CoA <=> Propenoyl-CoA + H2O (R03045, EC 4.2.1.17). Catalysed by 3-hydroxyacyl-CoA dehydrogenase / enoyl-CoA hydratase / 3-hydroxybutyryl-CoA epimerase: fadJ (NCTC10937_01854); 3-hydroxyacyl-CoA dehydrogenase / enoyl-CoA hydratase / 3-hydroxybutyryl-CoA epimerase / enoyl-CoA isomerase: fadB (NCTC10937_01944).
* Propanoyl-CoA => (S)-Methylmalonyl-CoA. ATP + Propanoyl-CoA + HCO3- <=> ADP + Orthophosphate + (S)-Methylmalonyl-CoA (R01859, EC 6.4.1.3). Catalysed by acetyl-CoA/propionyl-CoA/long-chain acyl-CoA carboxylase, biotin carboxylase, biotin carboxyl carrier protein: accC_1.
* Crotonoyl-CoA <=> (S)-3-Hydroxybutanoyl-CoA. (S)-3-Hydroxybutanoyl-CoA <=> Crotonoyl-CoA + H2O (R03026, EC 4.2.1.17). Catalysed by 3-hydroxyacyl-CoA dehydrogenase / enoyl-CoA hydratase / 3-hydroxybutyryl-CoA epimerase: fadJ; 3-hydroxyacyl-CoA dehydrogenase / enoyl-CoA hydratase / 3-hydroxybutyryl-CoA epimerase / enoyl-CoA isomerase: fadB.
* (S)-3-Hydroxybutanoyl-CoA <=> Acetoacetyl-CoA. (S)-3-Hydroxybutanoyl-CoA + NAD+ <=> Acetoacetyl-CoA + NADH + H+ (R01975, EC 1.1.1.35). Catalysed by 3-hydroxyacyl-CoA dehydrogenase / enoyl-CoA hydratase / 3-hydroxybutyryl-CoA epimerase: fadJ; 3-hydroxyacyl-CoA dehydrogenase / enoyl-CoA hydratase / 3-hydroxybutyryl-CoA epimerase / enoyl-CoA isomerase: fadB.
* Acetoacetyl-CoA <=> Acetyl-CoA. 2 Acetyl-CoA <=> CoA + Acetoacetyl-CoA (R00238, EC 2.3.1.9). Catalysed by acetyl-CoA C-acetyltransferase: fadA_1 (NCTC10937_01853), thlA_1 (NCTC10937_02800), thlA_2 (NCTC10937_04504), fadI (NCTC10937_04740).
* Pyruvate => Phosphoenolpyruvate. ATP + Pyruvate + H2O <=> AMP + Phosphoenolpyruvate + Orthophosphate (R00199, EC 2.7.9.2). Catalysed by pyruvate, water dikinase: ppsA (NCTC10937_02043).
* Acetoacetyl-CoA <=> (R)-3-Hydroxybutanoyl-CoA. (R)-3-Hydroxybutanoyl-CoA + NADP+ <=> Acetoacetyl-CoA + NADPH + H+ (R01977, EC 1.1.1.36). Catalysed by acetoacetyl-CoA reductase: phaB (NCTC10937_03067).
* (R)-3-Hydroxybutanoyl-CoA <=> Crotonoyl-CoA. (R)-3-Hydroxybutanoyl-CoA <=> Crotonoyl-CoA + H2O (R03027, EC 4.2.1.55). Catalysed by 3-hydroxybutyryl-CoA dehydratase: phaJ (NCTC10937_04160).
* Pyruvate => Oxaloacetate. ATP + Pyruvate + HCO3- <=> ADP + Orthophosphate + Oxaloacetate (R00344, EC 6.4.1.1). Catalysed by pyruvate carboxylase subunit A: cfiB (NCTC10937_05221); pyruvate carboxylase subunit B: cfiA (NCTC10937_05220).
* alpha-D-Glucose => alpha-D-Glucose 6-phosphate. ATP + alpha-D-Glucose <=> ADP + alpha-D-Glucose 6-phosphate (R01786, EC 2.7.1.2). Catalysed by glucokinase: glk (NCTC10937_01161).
* Hydrogen peroxide => Oxygen. 2 Hydrogen peroxide <=> Oxygen + 2 H2O (R00009, EC 1.11.1.6). Catalysed by catalase: katE (NCTC10937_00083), srpA (NCTC10937_03005), katA (NCTC10937_04842), katB (NCTC10937_05258).
* Glycine => L-Serine. 5,10-Methylenetetrahydrofolate + Glycine + H2O <=> Tetrahydrofolate + L-Serine (R00945, EC 2.1.2.1). Catalysed by glycine hydroxymethyltransferase: glyA2 (NCTC10937_00530), glyA (NCTC10937_00922).
* Hydroxypyruvate => D-Glycerate. D-Glycerate + NAD+ <=> Hydroxypyruvate + NADH + H+ (R01388, EC 1.1.1.29). Catalysed by glycerate dehydrogenase: hprA (NCTC10937_04358).
* (S)-Malate <=> Pyruvate. (S)-Malate + NAD+ <=> Pyruvate + CO2 + NADH + H+ (R00214, EC 1.1.1.38). Catalysed by malate dehydrogenase (oxaloacetate-decarboxylating): sfcA (NCTC10937_01571).
* Acetyl phosphate <=> Acetyl-CoA. Acetyl-CoA + Orthophosphate <=> CoA + Acetyl phosphate (R00230, EC 2.3.1.8). Catalysed by phosphate acetyltransferase: pta (NCTC10937_04349).
* Acetate => Acetyl-CoA. ATP + Acetate + CoA <=> AMP + Diphosphate + Acetyl-CoA (R00235, EC 6.2.1.1). Catalysed by acetyl-CoA synthetase: acs (NCTC10937_03879), acsA (NCTC10937_04502).
* 10-Formyltetrahydrofolate => 5,10-Methenyltetrahydrofolate. 5,10-Methenyltetrahydrofolate + H2O <=> 10-Formyltetrahydrofolate + H+ (R01655, EC 3.5.4.9). Catalysed by methylenetetrahydrofolate dehydrogenase (NADP+) / methenyltetrahydrofolate cyclohydrolase: folD_1 (NCTC10937_03451), folD (NCTC10937_03680).
* 5,10-Methenyltetrahydrofolate => 5,10-Methylenetetrahydrofolate. 5,10-Methylenetetrahydrofolate + NADP+ <=> 5,10-Methenyltetrahydrofolate + NADPH (R01220, EC 1.5.1.5). Catalysed by methylenetetrahydrofolate dehydrogenase (NADP+) / methenyltetrahydrofolate cyclohydrolase: folD_1, folD.
* 5,10-Methylenetetrahydrofolate => 5-Methyltetrahydrofolate. 5-Methyltetrahydrofolate + NAD+ <=> 5,10-Methylenetetrahydrofolate + NADH + H+ (R07168, EC 1.5.1.54). Catalysed by methylenetetrahydrofolate reductase (NADH): metF (NCTC10937_00343).
* 3-Oxopropanoate => Acetyl-CoA. 3-Oxopropanoate + CoA + NAD+ <=> Acetyl-CoA + CO2 + NADH + H+ (R00705, EC 1.2.1.18, 1.2.1.27). Catalysed by malonate-semialdehyde dehydrogenase (acetylating) / methylmalonate-semialdehyde dehydrogenase: mmsA_1 (NCTC10937_04624), mmsA_2 (NCTC10937_04714).
* 3-Oxopropanoate => Acetyl-CoA. 3-Oxopropanoate + CoA + NADP+ <=> Acetyl-CoA + CO2 + NADPH + H+ (R00706, EC 1.2.1.18). Catalysed by malonate-semialdehyde dehydrogenase (acetylating) / methylmalonate-semialdehyde dehydrogenase: mmsA_1, mmsA_2.
* 2-Dehydro-3-deoxy-D-gluconate => 2-Dehydro-3-deoxy-6-phospho-D-gluconate. ATP + 2-Dehydro-3-deoxy-D-gluconate <=> ADP + 2-Dehydro-3-deoxy-6-phospho-D-gluconate (R01541, EC 2.7.1.45). Catalysed by 2-dehydro-3-deoxygluconokinase: ydjH_2 (NCTC10937_02780).
* (S)-Malate <=> Pyruvate + CO2. (S)-Malate + NADP+ <=> Pyruvate + CO2 + NADPH + H+ (R00216, EC 1.1.1.40). Catalysed by malate dehydrogenase (oxaloacetate-decarboxylating)(NADP+): maeB (NCTC10937_00602).
* Pyruvate => Acetyl-CoA. Pyruvate + CoA + NAD+ <=> Acetyl-CoA + CO2 + NADH + H+ (R00209, EC 1.2.1.104). Catalysed by pyruvate dehydrogenase E1 component: aceE (NCTC10937_00689); dihydrolipoyl dehydrogenase: lpdG, lpd3; pyruvate dehydrogenase E2 component (dihydrolipoyllysine-residue acetyltransferase): aceF (NCTC10937_00688).
* D-Glyceraldehyde 3-phosphate => 3-Phospho-D-glycerate. D-Glyceraldehyde 3-phosphate + NADP+ + H2O <=> 3-Phospho-D-glycerate + NADPH + H+ (R01058, EC 1.2.1.9). Catalysed by glyceraldehyde-3-phosphate dehydrogenase (NADP+): gapN (NCTC10937_02969).
* 2-Oxoglutarate => Succinyl-CoA. 2-Oxoglutarate + CoA + NAD+ <=> Succinyl-CoA + CO2 + NADH + H+ (R08549, EC 1.2.1.105). Catalysed by 2-oxoglutarate dehydrogenase E1 component: sucA; dihydrolipoyl dehydrogenase: lpdG, lpd3; 2-oxoglutarate dehydrogenase E2 component (dihydrolipoamide succinyltransferase): sucB.
* alpha-D-Glucose 6-phosphate <=> beta-D-Fructose 6-phosphate (R02740, EC 5.3.1.9). Catalysed by glucose-6-phosphate isomerase: pgi.
* L-Serine => Ammonia + Pyruvate. L-Serine <=> Pyruvate + Ammonia (R00220, EC 4.3.1.17, 4.3.1.19). Catalysed by L-serine dehydratase: sdaA (NCTC10937_04420); threonine dehydratase: ilvA-2 (NCTC10937_00482), ilvA_1 (NCTC10937_01759), ilvA_2 (NCTC10937_01987).
* D-Gluconic acid => 6-Phospho-D-gluconate. ATP + D-Gluconic acid <=> ADP + 6-Phospho-D-gluconate (R01737, EC 2.7.1.12). Catalysed by gluconokinase: gntK (NCTC10937_03594).
* Formaldehyde => Formate. S-Formylglutathione + H2O <=> Formate + Glutathione (R00527, EC 3.1.2.12). Catalysed by S-formylglutathione hydrolase: yeiG (NCTC10937_01492).
* Formaldehyde => Formate. Formaldehyde + NAD+ + H2O <=> Formate + NADH + H+ (R00604, EC 1.2.1.46). Catalysed by glutathione-independent formaldehyde dehydrogenase: fdhA (NCTC10937_00524).
* Formaldehyde => Formate. S-(Hydroxymethyl)glutathione + NAD+ <=> S-Formylglutathione + NADH + H+ (R06983, EC 1.1.1.284). Catalysed by S-(hydroxymethyl)glutathione dehydrogenase / alcohol dehydrogenase: adhC (NCTC10937_01491).
* Links beta-D-Glucose and D-Glucono-1,5-lactone. beta-D-Glucose + NAD+ <=> D-Glucono-1,5-lactone + NADH + H+ (R01520, EC 1.1.1.47). Catalysed by glucose 1-dehydrogenase: NCTC10937_02309.
* D-Glucono-1,5-lactone => D-Gluconic acid. D-Glucono-1,5-lactone + H2O <=> D-Gluconic acid (R01519, EC 3.1.1.17). Catalysed by gluconolactonase: NCTC10937_03174.
* Links beta-D-Glucose and D-Glucono-1,5-lactone. beta-D-Glucose + NADP+ <=> D-Glucono-1,5-lactone + NADPH + H+ (R01521, EC 1.1.1.47). Catalysed by glucose 1-dehydrogenase: NCTC10937_02309.

The pathway described above: Carbon metabolism - Paucimonas lemoignei
KEGG pathway plg01200
Class: Pathway map

Carbon metabolism is the most basic aspect of life. This map presents an overall view of central carbon metabolism, where the number of carbons is shown for each compound denoted by a circle, excluding a cofactor (CoA, CoM, THF, or THMPT) that is replaced by an asterisk. The map contains carbon utilization pathways of glycolysis (map00010), pentose phosphate pathway (map00030), and citrate cycle (map00020), and six known carbon fixation pathways (map00710 and map00720) as well as some pathways of methane metabolism (map00680). The six carbon fixation pathways are: (1) reductive pentose phosphate cycle (Calvin cycle) in plants and cyanobacteria that perform oxygenic photosynthesis, (2) reductive citrate cycle in photosynthetic green sulfur bacteria and some chemolithoautotrophs, (3) 3-hydroxypropionate bi-cycle in photosynthetic green nonsulfur bacteria, two variants of 4-hydroxybutyrate pathways in Crenarchaeota called (4) hydroxypropionate-hydroxybutyrate cycle and (5) dicarboxylate-hydroxybutyrate cycle, and (6) reductive acetyl-CoA pathway in methanogenic bacteria.

Modules complete in this genome:
* Serine biosynthesis, glycerate-3P => serine (M00020)
* Cysteine biosynthesis, serine => cysteine (M00021)
* Citrate cycle, first carbon oxidation, oxaloacetate => 2-oxoglutarate (M00010)
* Citrate cycle, second carbon oxidation, 2-oxoglutarate => oxaloacetate (M00011)
* Glycolysis, core module involving three-carbon compounds (M00002)
* Pentose phosphate pathway (Pentose phosphate cycle) (M00004)
* Pentose phosphate pathway, oxidative phase, glucose-6P => ribulose-5P (M00006)
* Pentose phosphate pathway, non-oxidative phase, fructose-6P => ribose-5P (M00007)
* Entner-Doudoroff pathway, glucose-6P => glyceraldehyde-3P + pyruvate (M00008)
* Citrate cycle (TCA cycle, Krebs cycle) (M00009)
* Glycine cleavage system (M00621)
* Pyruvate oxidation, pyruvate => acetyl-CoA (M00307)
* Methylcitrate cycle (M00982)
